"Central carbon metabolism, Glycolysis or Gluconeogenesis" in an organism or community that the file does not name
Subsystem of iPfu, Genome-scale metabolic model of Pyrococcus furiosus Strain DSM 3638 (zhanglab/GEM-iPfu), a genome-scale metabolic model of an organism or community that the file does not name. It holds 15 reactions and 14 genes.

- ADP + D-Glucose -> AMP + D-Glucose 6-phosphate (G6P) in the cytosol. ADP-dependent glucokinase (GLK) (EC 2.7.1.147), encoded by PF0312. PMID 12921536, 11856730.
- D-Glucose 6-phosphate (G6P) <-> D-Fructose 6-phosphate (F6P) in the cytosol. Glucose-6-phosphate isomerase (PGI) (EC 5.3.1.9), encoded by PF0196. PMID 12921536. "C00668 (alpha-D-Glucose 6-phosphate) change to C00092 (D-Glucose 6-phosphate), beta-D-Fructose 6-phosphate (C05345) change to generic D-Fructose 6-phosphate (C00085), to keep consistent as other reactions in the GEM"
- ADP + D-Fructose 6-phosphate (F6P) -> AMP + beta-D-Fructose 1,6-bisphosphate (F16P2) in the cytosol. ADP-dependent phosphofructokinase (PFK) (EC 2.7.1.146), encoded by PF1784. PMID 12921536, 11856730.
- Dihydroxyacetone phosphate (DHAP) + Glyceraldehyde 3-phosphate (GAP) <-> beta-D-Fructose 1,6-bisphosphate (F16P2) in the cytosol. Fructose-bisphosphate aldolase (FBA) (EC 4.1.2.13), encoded by PF1956. PMID 12921536.
- H2O + beta-D-Fructose 1,6-bisphosphate (F16P2) -> Phosphate + D-Fructose 6-phosphate (F6P) in the cytosol. Thermophile-specific fructose-1,6-bisphosphatase (FBPase) (EC 3.1.3.11), encoded by PF0613. PMID 12065581, 12921536. "beta-D-Fructose 6-phosphate (C05345) change to generic D-Fructose 6-phosphate (C00085), to keep consistent as other reactions in the GEM"
- H2O + ATP + Pyruvate (Pyr) -> Phosphate + AMP + Phosphoenolpyruvate (PEP) in the cytosol. Phosphoenolpyruvate synthase (PPS) (EC 2.7.9.2), encoded by PF0043. PMID 12921536, 11133966.
- ADP + Phosphoenolpyruvate (PEP) -> ATP + Pyruvate (Pyr) in the cytosol. Pyruvate kinase (PYK) (EC 2.7.1.40), encoded by PF1188. PMID 12921536.
- H2O + Phosphoenolpyruvate (PEP) <-> 2-Phospho-D-glycerate (2PG) in the cytosol. Enolase (EC 4.2.1.11), encoded by PF0215. PMID 12921536.
- 2-Phospho-D-glycerate (2PG) <-> 3-Phospho-D-glycerate (3PG) in the cytosol. 2,3-bisphosphoglycerate-independent phosphoglycerate mutase (PGM) (EC 5.4.2.12), encoded by PF1959. PMID 12921536.
- ATP + 3-Phospho-D-glycerate (3PG) <-> ADP + 3-Phospho-D-glyceroyl phosphate (13DPG) in the cytosol. Phosphoglycerate kinase (PGK) (EC 2.7.2.3), encoded by PF1057. PMID 12921536.
- NADH + Proton (H+) + 3-Phospho-D-glyceroyl phosphate (13DPG) -> NAD + Phosphate + Glyceraldehyde 3-phosphate (GAP) in the cytosol. Glyceraldehyde-3-phosphate dehydrogenase (GAPDH), NAD (EC 1.2.1.59), encoded by PF1874. PMID 21409597, 12921536. "The GAPDH in archaea can use either NAD+ or NADP+, unlike the NAD+ specificity in bacteria and eukarya. This enzyme is reversible. While the growth experiments with the \u0394gapDH and \u0394pgk strain in Thermococcus kodakarensis indicated that, unlike their counterparts in the classical EM pathway, GAPDH/PGK play a major role only in gluconeogenesis. [pmid:21409597]"
- Glyceraldehyde 3-phosphate (GAP) <-> Dihydroxyacetone phosphate (DHAP) in the cytosol. Triosephosphate isomerase (TIM) (EC 5.3.1.1), encoded by PF1920. PMID 8925906.
- H2O + Glyceraldehyde 3-phosphate (GAP) + 2 Oxidized ferredoxin (2[4Fe-4S]) (Fdox) -> 2 Proton (H+) + 2 Reduced ferredoxin (2[4Fe-4S]) (Fdred) + 3-Phospho-D-glycerate (3PG) in the cytosol. Glyceraldehyde-3-phosphate:ferredoxin oxidoreductase (GAPOR) (EC 1.2.7.6), encoded by PF0464. PMID 7721730, 11265456.
- NADPH + Proton (H+) + 3-Phospho-D-glyceroyl phosphate (13DPG) -> NADP + Phosphate + Glyceraldehyde 3-phosphate (GAP) in the cytosol. Glyceraldehyde-3-phosphate dehydrogenase (GAPDH), NADP (EC 1.2.1.59), encoded by PF1874. PMID 21409597, 12921536. "The GAPDH in archaea can use either NAD+ or NADP+, unlike the NAD+ specificity in bacteria and eukarya. This enzyme is reversible. While the growth experiments with the \u0394gapDH and \u0394pgk strain in Thermococcus kodakarensis indicated that, unlike their counterparts in the classical EM pathway, GAPDH/PGK play a major role only in gluconeogenesis. [pmid:21409597]"
- H2O + 3-Phospho-D-glyceroyl phosphate (13DPG) -> Phosphate + 3-Phospho-D-glycerate (3PG) in the cytosol. 3-Phospho-D-glyceroyl phosphate phosphohydrolase (EC 3.6.1.7), encoded by PF0283.